Cholesterol degradation in an organism or community that the file does not name
Subsystem of SRR9206423.asm1 (Gibbons-Lab/2021_microbiome_course_data), a genome-scale metabolic model of an organism or community that the file does not name. It holds 29 reactions and 2 genes.
The model file names no subsystems; reactions are grouped by the subsystem or pathway that their identifiers have in BiGG, VMH, KEGG or MetaCyc, so a group may be only a fragment of its pathway.

- Chsterol c + NAD+ → Cholest-4-en-3-one + H+ + NADH in the cytosol. MNXR19104, encoded by k141_61_24.
- Cholest-4-en-3-one + NADH + O2 → H+ + H2O + 26-Hydroxycholest-4-en-3-one + NAD+ in the cytosol. MNXR19061, no gene assigned.
- 26-Hydroxycholest-4-en-3-one + NAD+ → H+ + NADH + 26-Oxocholest-4-en-3-one in the cytosol. CYP2, no gene assigned.
- H+ + NADH + O2 + 26-Oxocholest-4-en-3-one → 26-Carboxycholest-4-en-3-one + H2O + NAD+ in the cytosol. CYP3, no gene assigned.
- ATP + 26-Carboxycholest-4-en-3-one + CoA + 3 H+ → ADP + CoA-cholest-4-en-3-one C8 side chain + Phosphate in the cytosol. MNXR86378, no gene assigned.
- CoA-cholest-4-en-3-one C8 side chain + FAD → CoA-24-ene-cholest-4-en-3-one C8 side chain + FADH2 in the cytosol. MNXR87732, no gene assigned.
- CoA-24-ene-cholest-4-en-3-one C8 side chain + H2O ⇌ CoA-24-hydroxy-cholest-4-en-3-one C8 side chain in the cytosol. ECHA191, no gene assigned.
- CoA-24-hydroxy-cholest-4-en-3-one C8 side chain + NAD+ → H+ + NADH + CoA-24-one-cholest-4-en-3-one C8 side chain in the cytosol. FADB2, no gene assigned.
- CoA + CoA-24-one-cholest-4-en-3-one C8 side chain → CoA-cholest-4-en-3-one C5 side chain + Propanoyl-CoA in the cytosol. MNXR76950, no gene assigned.
- CoA-cholest-4-en-3-one C5 side chain + FAD → CoA-22-ene-cholest-4-en-3-one C5 side chain + FADH2 in the cytosol. MNXR87732, no gene assigned.
- CoA-22-ene-cholest-4-en-3-one C5 side chain + H2O ⇌ CoA-22-hydroxy-cholest-4-en-3-one C5 side chain in the cytosol. ECHA192, no gene assigned.
- CoA-22-hydroxy-cholest-4-en-3-one C5 side chain + NAD+ → H+ + NADH + CoA-22-one-cholest-4-en-3-one C5 side chain in the cytosol. FADB3, no gene assigned.
- CoA + CoA-22-one-cholest-4-en-3-one C5 side chain → Acetyl-CoA + CoA-cholest-4-en-3-one C3 side chain in the cytosol. MNXR22325, no gene assigned.
- CoA-cholest-4-en-3-one C3 side chain + FAD + H+ → CoA-20-ene-cholest-4-en-3-one C5 side chain + FADH2 in the cytosol. MNXR87738, no gene assigned.
- CoA-20-ene-cholest-4-en-3-one C5 side chain + H2O ⇌ CoA-20-hydroxy-cholest-4-en-3-one C5 side chain in the cytosol. ECHA193, no gene assigned.
- CoA-20-hydroxy-cholest-4-en-3-one C5 side chain → Androst-4-ene-3,17-dione + 4 H+ + Propanoyl-CoA in the cytosol. MNXR76960, no gene assigned.
- Androst-4-ene-3,17-dione + NAD+ → Androsta-1,4-diene-3,17-dione + H+ + NADH in the cytosol. MNXR85993, no gene assigned.
- Androsta-1,4-diene-3,17-dione + H+ + NADH + O2 → 9alpha-Hydroxyandrosta-1,4-diene-3,17-dione + H2O + NAD+ in the cytosol. R09860, no gene assigned.
- 9alpha-Hydroxyandrosta-1,4-diene-3,17-dione → Secophenol in the cytosol. MNXR19078, no gene assigned.
- Secophenol + Reduced FMN + O2 → 3,4-Dihydroxy-9,10-secoandrosta-1,3,5(10)-triene-9,17-dione + FMN C17H19N4O9P + H2O in the cytosol. MNXR75761, no gene assigned.
- 3,4-Dihydroxy-9,10-secoandrosta-1,3,5(10)-triene-9,17-dione + O2 → 9,10-disecoandrosta-1(10),2-dien-4-oate in the cytosol. R04597, no gene assigned.
- 9,10-disecoandrosta-1(10),2-dien-4-oate + H2O → (2Z,4Z)-2-Hydroxyhexa-2,4-dienoic acid + 3-[(3aS,4S,7aS)-7a-Methyl-1,5-dioxo-octahydro-1H-inden-4-yl]propanoic acid in the cytosol. MNXR76953, no gene assigned.
- H2O + (2Z,4Z)-2-Hydroxyhexa-2,4-dienoic acid → 4-Hydroxy-2-oxohexanoic acid + H+ in the cytosol. R09960, no gene assigned.
- ATP + CoA + 3 H+ + 3-[(3aS,4S,7aS)-7a-Methyl-1,5-dioxo-octahydro-1H-inden-4-yl]propanoic acid → AMP + 3-[(3aS,4S,7aS)-7a-Methyl-1,5-dioxo-octahydro-1H-inden-4-yl]propanoyl-CoA; + Diphosphate in the cytosol. MNXR22341, encoded by k141_81_123.
- H+ + 3-[(3aS,4S,7aS)-7a-Methyl-1,5-dioxo-octahydro-1H-inden-4-yl]propanoyl-CoA; + NADH → 5-hydroxy-3-[(3aS,4S,5R,7aS)-7a-methyl-1,5-dioxo-octahydro-1H-inden-4-yl]propanoyl-CoA + NAD+ in the cytosol. HIPB, no gene assigned.
- 5-hydroxy-3-[(3aS,4S,5R,7aS)-7a-methyl-1,5-dioxo-octahydro-1H-inden-4-yl]propanoyl-CoA + FAD → FADH2 + (2E)-3-[(3aS,4S,5R,7aS)-5-hydroxy-7a-methyl-1-oxo-octahydro-1H-inden-4-yl]prop-2-enoyl-CoA in the cytosol. MNXR87739, no gene assigned.
- H2O + (2E)-3-[(3aS,4S,5R,7aS)-5-hydroxy-7a-methyl-1-oxo-octahydro-1H-inden-4-yl]prop-2-enoyl-CoA → 3-[(3aS,4S,5R,7aS)-5-hydroxy-7a-methyl-1-oxo-octahydro-1H-inden-4-yl]-3-hydroxypropanoyl-CoA in the cytosol. MNXR84970, no gene assigned.
- 3-[(3aS,4S,5R,7aS)-5-hydroxy-7a-methyl-1-oxo-octahydro-1H-inden-4-yl]-3-hydroxypropanoyl-CoA + NAD+ → H+ + 3-[(3aS,4S,5R,7aS)-5-hydroxy-7a-methyl-1-oxo-octahydro-1H-inden-4-yl]-3-oxopropanoyl-CoA + NADH in the cytosol. MNXR22345, no gene assigned.
- H2O + 3-[(3aS,4S,5R,7aS)-5-hydroxy-7a-methyl-1-oxo-octahydro-1H-inden-4-yl]-3-oxopropanoyl-CoA → Acetyl-CoA + 3-[(3aS,4S,5R,7aS)-5-hydroxy-7a-methyl-1-oxo-octahydro-1H-indene-4-carboxylate in the cytosol. HIAA, no gene assigned.

Genes: k141_61_24, k141_81_123